Oxidative Phosphorylation in an organism or community that the file does not name
Subsystem of SRR9275370.asm1 (Gibbons-Lab/2021_microbiome_course_data), a genome-scale metabolic model of an organism or community that the file does not name. It holds 13 reactions and 18 genes.
The model file names no subsystems; reactions are grouped by the subsystem or pathway that their identifiers have in BiGG, VMH, KEGG or MetaCyc, so a group may be only a fragment of its pathway.

1. ATP synthase (four protons for one ATP) (periplasm) (ATPS4rpp), EC 3.6.3.14
   ADP [cytosol] + 4 H+ [periplasm] + Phosphate [cytosol] ⇌ ATP [cytosol] + H2O [cytosol] + 3 H+ [cytosol]
   Genes: (k141_42_14 and k141_42_15 and k141_42_16) or (k141_42_14 and k141_42_16 and k141_42_20) or (k141_42_14 and k141_42_15 and k141_42_16 and k141_42_20)

2. Calcium transport via ABC system (CA2abc), EC 3.6.3.8
   ATP [cytosol] + Calcium [extracellular space] + H2O [cytosol] → ADP [cytosol] + Calcium [cytosol] + H+ [cytosol] + Phosphate [cytosol]
   Genes: k141_12_4 or k141_34_54

3. Cytochrome oxidase bd (menaquinol-8: 2 protons) (periplasm) (CYTBD2pp)
   2 H+ [cytosol] + Menaquinol 8 [cytosol] + 0.5 O2 [cytosol] → H2O [cytosol] + 2 H+ [periplasm] + Menaquinone 8 [cytosol]
   Genes: k141_33_24 and k141_45_1

4. NADH dehydrogenase (ubiquinone-8 ) (NADH5)
   H+ + NADH + Ubiquinone-8 → NAD+ + Ubiquinol-8  (cytosol)
   Genes: k141_20_6

5. NADPH Quinone Reductase (Ubiquinone-8) (NADPHQR2)
   H+ + NADPH + Ubiquinone-8 → NADP+ + Ubiquinol-8  (cytosol)
   Genes: k141_20_6

6. NAD transhydrogenase (NADTRHD), EC 1.6.1.1, 1.6.1.2, 1.6.1.3
   NAD+ + NADPH → NADH + NADP+  (cytosol)
   Genes: k141_56_47 or (k141_56_47 and k141_56_49) or (k141_56_47 and k141_56_48 and k141_56_49)

7. Polyphosphate kinase (PPK)
   ATP + Phosphate → ADP + Diphosphate  (cytosol)
   Genes: k141_69_19 or k141_9_15

8. Polyphosphate kinase (PPK2)
   ATP + Diphosphate → ADP + Inorganic triphosphate  (cytosol)
   Genes: k141_69_19 or k141_9_15

9. Succinate dehyrdogenase (SUCD4)
   FADH2 + Ubiquinone-8 → FAD + Ubiquinol-8  (cytosol)
   Genes: k141_55_47

10. Succinate dehydrogenase (irreversible) (SUCDi)
   Ubiquinone-8 + Succinate → Fumarate + Ubiquinol-8  (cytosol)
   Genes: k141_55_47

11. Tetrathionate Dehydrogenase ubiquinone 8  periplasm (TETDHpp3)
   Ubiquinol-8 [cytosol] + Tetrathionate [periplasm] → 2 H+ [periplasm] + Ubiquinone-8 [cytosol] + 2 Thiosulfate [periplasm]

12. NAD(P) transhydrogenase (periplasm) (THD2pp), EC 1.6.1.1
   2 H+ [periplasm] + NADH [cytosol] + NADP+ [cytosol] → 2 H+ [cytosol] + NAD+ [cytosol] + NADPH [cytosol]
   Genes: k141_56_47 and k141_56_49

13. Thioredoxin reductase (NADPH) (TRDR), EC 1.6.4.5, 1.8.1.9
   H+ + NADPH + Oxidized thioredoxin → NADP+ + Reduced thioredoxin  (cytosol)
   Genes: k141_12_34 or k141_24_1 or k141_70_46 or (k141_12_34 and k141_70_46)